One subsystem of Lactobacillus fructivorans DmCS_002 (Tjmoutinho/Lactobacillus), a genome-scale metabolic model of Fructilactobacillus fructivorans: 8 reactions and 5 genes.
The model file names no subsystems; reactions are grouped by the subsystem or pathway that their identifiers have in BiGG, VMH, KEGG or MetaCyc, so a group may be only a fragment of its pathway.

1. 5,10-methylenetetrahydrofolate:NADP+ oxidoreductase, EC 1.5.1.5
   NADP + 5-10-Methylenetetrahydrofolate ⇌ NADPH + 5-10-Methenyltetrahydrofolate  (cytosol)
   Genes: 1614_._7_._peg_._538 and 1614_._7_._peg_._538

2. 5,10-Methenyltetrahydrofolate 5-hydrolase(decyclizing), EC 3.5.4.9
   H2O + 5-10-Methenyltetrahydrofolate ⇌ H+ + 10-Formyltetrahydrofolate  (cytosol)
   Genes: 1614_._7_._peg_._697 or (1614_._7_._peg_._538 and 1614_._7_._peg_._538)

3. Formate:tetrahydrofolate ligase (ADP-forming), EC 6.3.4.3
   ATP + Formate + Tetrahydrofolate ⇌ ADP + Phosphate + 10-Formyltetrahydrofolate  (cytosol)
   Genes: 1614_._7_._peg_._697

4. 5-Formyltetrahydrofolate:L-glutamate N-formiminotransferase, EC 2.1.2.5
   L-Glutamate + 5-Formyltetrahydrofolate ⇌ H+ + Tetrahydrofolate + N-Formyl-L-glutamate  (cytosol)
   Genes: 1614_._7_._peg_._548

5. 5,6,7,8-Tetrahydrofolate:NADP+ oxidoreductase, EC 1.5.1.3
   NADP + Tetrahydrofolate ⇌ NADPH + H+ + Dihydrofolate  (cytosol)
   Genes: 1614_._7_._peg_._32

6. Dihydrofolate:NADP+ oxidoreductase, EC 1.5.1.3
   NADP + Dihydrofolate ⇌ NADPH + H+ + Folate  (cytosol)
   Genes: 1614_._7_._peg_._32

7. 5-Formyltetrahydrofolate cyclo-ligase (ADP-forming), EC 6.3.3.2
   ATP + 5-Formyltetrahydrofolate → ADP + Phosphate + 5-10-Methenyltetrahydrofolate  (cytosol)
   Genes: 1614_._7_._peg_._524

8. 5-methyltetrahydrofolate:NAD+ oxidoreductase, EC 1.5.1.20
   NADH + H+ + 5-10-Methylenetetrahydrofolate → NAD + 5-Methyltetrahydrofolate  (cytosol)

Genes: 1614_._7_._peg_._538, 1614_._7_._peg_._548, 1614_._7_._peg_._697, 1614_._7_._peg_._524, 1614_._7_._peg_._32

Subsystem: One carbon pool by folate